One subsystem of Model Exported from COBRA Toolbox (arendma/COMMIT), a genome-scale metabolic model of Chlamydomonas reinhardtii: 28 reactions and 21 genes.

reaction | equation | compartment | EC | gene rule | PMID
lycopene cyclase (beta-carotene producing) | gamma-Carotene ⇌ beta-Carotene | thylakoid Lumen | 5.5.1.19 | Cre08.g358538.t1.1 | -
beta-carotene hydroxylase | beta-Carotene + H+ + Nicotinamide adenine dinucleotide phosphate - reduced + O2 ⇌ beta-Cryptoxanthin + H2O + Nicotinamide adenine dinucleotide phosphate | thylakoid Lumen | - | Cre17.g731700.t1.1 or Cre02.g112850.t1.1 or Cre04.g215050.t1.2 | -
beta-Cryptoxanthin hydroxylase | beta-Cryptoxanthin + H+ + Nicotinamide adenine dinucleotide phosphate - reduced + O2 ⇌ H2O + Nicotinamide adenine dinucleotide phosphate + Zeaxanthin | thylakoid Lumen | - | Cre17.g731700.t1.1 or Cre02.g112850.t1.1 or Cre04.g215050.t1.2 | -
antheraxanthin:ascorbate oxidoreductase | Antheraxanthin + Ascorbate ⇌ Dehydroascorbate + H2O + Zeaxanthin | thylakoid Lumen | 1.23.5.1 | Cre09.g388060.t1.1 | -
violaxanthin:ascorbate oxidoreductase | Ascorbate + Violaxanthin ⇌ Antheraxanthin + Dehydroascorbate + H2O | thylakoid Lumen | 1.23.5.1 | Cre09.g388060.t1.1 | -
antheraxanthin,NADH:oxygen oxidoreductase | Antheraxanthin + H+ + Nicotinamide adenine dinucleotide phosphate - reduced + O2 → H2O + Nicotinamide adenine dinucleotide phosphate + Violaxanthin | thylakoid Lumen | 1.14.13.90 | Cre02.g082550.t1.2 | -
neoxanthin synthase | Violaxanthin ⇌ Neoxanthin | thylakoid Lumen | 5.3.99.9 | - | -
zeaxanthin,NADH:oxygen oxidoreductase | H+ + Nicotinamide adenine dinucleotide phosphate - reduced + O2 + Zeaxanthin → Antheraxanthin + H2O + Nicotinamide adenine dinucleotide phosphate | thylakoid Lumen | 1.14.13.90 | Cre02.g082550.t1.2 | -
beta-carotene ketolase | beta-Carotene + Reduced ferredoxin + O2 ⇌ Echinenone + Oxidized ferredoxin + 2 H+ + H2O | thylakoid Lumen | - | Cre14.g626700.t1.2 and Cre04.g215000.t1.2 | -
alpha-carotene hydroxylase (zeinoxanthin forming) | alpha-Carotene + H+ + Nicotinamide adenine dinucleotide phosphate - reduced + O2 → H2O + Nicotinamide adenine dinucleotide phosphate + Zeinoxanthin | thylakoid Lumen | 1.14.99 | Cre17.g731700.t1.1 or Cre02.g112850.t1.1 or Cre04.g215050.t1.2 | -
zeinoxanthin hydroxylase | H+ + Nicotinamide adenine dinucleotide phosphate - reduced + O2 + Zeinoxanthin → H2O + Lutein + Nicotinamide adenine dinucleotide phosphate | thylakoid Lumen | 1.14.99.45 | Cre01.g027550.t1.1 or Cre16.g678437.t1.1 or Cre02.g142266.t1.1 or Cre08.g373100.t1.1 | -
lutein hydroxylase | H+ + Lutein + Nicotinamide adenine dinucleotide phosphate - reduced + O2 ⇌ H2O + Loroxanthin + Nicotinamide adenine dinucleotide phosphate | thylakoid Lumen | - | - | -
alpha-carotene hydroxylase (alpha-cryptoxanthin forming) | alpha-Carotene + H+ + Nicotinamide adenine dinucleotide phosphate - reduced + O2 → alpha-Cryptoxanthin + H2O + Nicotinamide adenine dinucleotide phosphate | thylakoid Lumen | 1.14.99 | Cre01.g027550.t1.1 or Cre16.g678437.t1.1 or Cre02.g142266.t1.1 or Cre08.g373100.t1.1 | -
cryptoxanthin hydroxylase | alpha-Cryptoxanthin + H+ + Nicotinamide adenine dinucleotide phosphate - reduced + O2 → H2O + Lutein + Nicotinamide adenine dinucleotide phosphate | thylakoid Lumen | 1.14.99.45 | - | -
phytoene synthase | 2 Geranylgeranyl diphosphate → 2 H+ + Phytoene + 2 Diphosphate | chloroplast | - | Cre02.g095092.t1.1 | -
phytoene desaturase (1) | Phytoene + oxidized plastoquinone ⇌ Phytofluene + reduced plastoquinone | chloroplast | - | Cre12.g509650.t1.2 | -
phytoene desaturase (2) | Phytofluene + oxidized plastoquinone ⇌ reduced plastoquinone + zeta-Carotene | chloroplast | - | Cre12.g509650.t1.2 | -
Neurosporene oxidoreductase | Neurosporene + O2 + reduced plastoquinone ⇌ 2 H2O + Lycopene + oxidized plastoquinone | chloroplast | - | Cre07.g314150.t1.2 | -
lycopene cyclase (delta-carotene producing) | Lycopene ⇌ delta-Carotene | chloroplast | 5.5.1.18 | Cre06.g267600.t1.2 or Cre06.g267600.t2.1 | -
lycopene cyclase (alpha-carotene producing) | delta-Carotene ⇌ alpha-Carotene | chloroplast | 5.5.1.19 | Cre08.g358538.t1.1 | -
lycopene cyclase (epsilon-carotene producing) | delta-Carotene ⇌ epsilon-Carotene | chloroplast | 5.5.1.18 | Cre06.g267600.t1.2 or Cre06.g267600.t2.1 | -
lycopene cyclase (gamma-carotene producing) | Lycopene ⇌ gamma-Carotene | chloroplast | 5.5.1.19 | Cre08.g358538.t1.1 | -
7,9,7',9'-tetracis-lycopene cis-trans-isomerase | 7,9,7',9'-tetracis-Lycopene ⇌ Lycopene | chloroplast | - | Cre16.g651923.t1.2 or Cre09.g407200.t1.2 or Cre16.g651900.t1.1 | -
zeta-carotene desaturase | O2 + reduced plastoquinone + zeta-Carotene ⇌ 2 H2O + Neurosporene + oxidized plastoquinone | chloroplast | - | Cre07.g314150.t1.2 | -
15-cis-phytoene:plastoquinone oxidoreductase | Phytoene + oxidized plastoquinone → 15,9'-dicis-Phytofluene + reduced plastoquinone | chloroplast | - | Cre12.g509650.t1.2 | -
15,9'-dicis-phytofluene:plastoquinone oxidoreductase | 15,9'-dicis-Phytofluene + oxidized plastoquinone → reduced plastoquinone + 9,15,9'-tricis-zeta-Carotene | chloroplast | - | Cre12.g509650.t1.2 | -
9,15,9'-tricis-zeta-carotene cis-trans-isomerase | 9,15,9'-tricis-zeta-Carotene ⇌ 9,9'-dicis-zeta-Carotene | chloroplast | - | Cre19.g750247.t1.1 | -
9,9'-dicis-zeta-carotene:quinone oxidoreductase | 9,9'-dicis-zeta-Carotene + 2 oxidized plastoquinone → 2 reduced plastoquinone + 7,9,7',9'-tetracis-Lycopene | chloroplast | - | Cre07.g314150.t1.2 | -

Genes: Cre09.g388060.t1.1, Cre17.g731700.t1.1, Cre02.g112850.t1.1, Cre04.g215050.t1.2, Cre14.g626700.t1.2, Cre04.g215000.t1.2, Cre08.g358538.t1.1, Cre06.g267600.t1.2, Cre06.g267600.t2.1, Cre07.g314150.t1.2, Cre12.g509650.t1.2, Cre19.g750247.t1.1, Cre16.g651923.t1.2, Cre09.g407200.t1.2, Cre16.g651900.t1.1, Cre02.g082550.t1.2, Cre01.g027550.t1.1, Cre16.g678437.t1.1, Cre02.g142266.t1.1, Cre08.g373100.t1.1, Cre02.g095092.t1.1

Subsystem: Carotenoid biosynthesis